Starch and sucrose metabolism in Bacteroides sp 4 1 36
Subsystem of AGORA2 Bacteroides sp 4 1 36, a genome-scale metabolic model of Bacteroides sp 4 1 36, version 2.01. It holds 16 reactions and 30 genes.

1. Amylomaltase (maltotriose) (AMALT1), EC 2.4.1.25
   Maltose + maltotriose => D-glucose + Maltotetraose  (cytosol)
   Genes: 457393.3.peg.2021

2. beta-glucosidase (methyl-alpha-D-glucoside) (MADGBG), EC 3.2.1.21
   H2O + alpha-Methyl-D-glucoside <=> D-glucose + methanol  (cytosol)
   Genes: 457393.3.peg.1001 or 457393.3.peg.147 or (457393.3.peg.1686 and 457393.3.peg.33 and 457393.3.peg.34) or (457393.3.peg.2144 and 457393.3.peg.2679 and 457393.3.peg.2680) or 457393.3.peg.218 or 457393.3.peg.2204 or 457393.3.peg.3085 or (457393.3.peg.3267 and 457393.3.peg.3268) or 457393.3.peg.3333 or 457393.3.peg.38

3. beta-glucosidase (MBDGBG), EC 3.2.1.21
   H2O + beta-Methylglucoside <=> D-glucose + methanol  (cytosol)
   Genes: 457393.3.peg.1001 or 457393.3.peg.147 or (457393.3.peg.1686 and 457393.3.peg.33 and 457393.3.peg.34) or (457393.3.peg.2144 and 457393.3.peg.2679 and 457393.3.peg.2680) or 457393.3.peg.218 or 457393.3.peg.2204 or 457393.3.peg.3085 or (457393.3.peg.3267 and 457393.3.peg.3268) or 457393.3.peg.3333 or 457393.3.peg.38

4. Maltose phosphorylase (MLTP4), EC 2.4.1.8
   Maltose + phosphate <=> beta D-Glucose 1-phosphate + D-glucose  (cytosol)
   Genes: 457393.3.peg.1818

5. alpha,alpha-Trehalose:orthophosphate beta-D-glucosyltransferase (TREGLUDR2), EC 2.4.1.64
   phosphate + Trehalose <=> beta D-Glucose 1-phosphate + D-glucose  (cytosol)
   Genes: 457393.3.peg.1818

6. Amylomaltase (maltotetraose) (AMALT2), EC 2.4.1.25
   Maltose + Maltotetraose => D-glucose + maltopentaose  (cytosol)
   Genes: 457393.3.peg.2021

7. Amylomaltase (maltopentaose) (AMALT3), EC 2.4.1.25
   Maltose + maltopentaose => D-glucose + Maltohexaose  (cytosol)
   Genes: 457393.3.peg.2021

8. Amylomaltase (maltohexaose) (AMALT4), EC 2.4.1.25
   Maltose + Maltohexaose => D-glucose + maltoheptaose  (cytosol)
   Genes: 457393.3.peg.2021

9. 1,4-beta-D-Glucan glucohydrolase (BGLA), EC 3.2.1.21
   cellobiose + H2O => 2 D-glucose  (cytosol)
   Genes: 457393.3.peg.1001 or 457393.3.peg.147 or (457393.3.peg.1686 and 457393.3.peg.33 and 457393.3.peg.34) or (457393.3.peg.2144 and 457393.3.peg.2679 and 457393.3.peg.2680) or 457393.3.peg.218 or 457393.3.peg.2204 or 457393.3.peg.3085 or (457393.3.peg.3267 and 457393.3.peg.3268) or 457393.3.peg.3333 or 457393.3.peg.38

10. beta-fructofuranosidase (FFSD), EC 3.2.1.26
   H2O + Sucrose 6-phosphate => D-Fructose + D-Glucose 6-phosphate  (cytosol)
   Genes: 457393.3.peg.1860 and 457393.3.peg.1862 and 457393.3.peg.1863

11. alpha,alpha-trehalose-phosphate synthase (UDP-forming) (TRE6PS), EC 2.4.1.15
   D-Glucose 6-phosphate + UDPglucose => H+ + alpha,alpha-Trehalose 6-phosphate + UDP  (cytosol)
   Genes: 457393.3.peg.2474

12. trehalose-phosphatase (TRE6PP), EC 3.1.3.12
   H2O + alpha,alpha-Trehalose 6-phosphate => phosphate + Trehalose  (cytosol)
   Genes: 457393.3.peg.2474

13. Alpha, Alpha-Trehalase (TREH), EC 3.2.1.28
   H2O + Trehalose => 2 D-glucose  (cytosol)
   Genes: 457393.3.peg.2098

14. Glycogen phosphorylase (GLCP3), EC 2.4.1.1
   Glycogen + H+ + phosphate <=> D-Glucose 1-phosphate + glycogen(n-1)  (cytosol)
   Genes: 457393.3.peg.2236

15. Alpha-Glucosidase (MALT), EC 3.2.1.20
   H2O + Maltose => 2 D-glucose  (cytosol)
   Genes: 457393.3.peg.2140 or 457393.3.peg.242 or 457393.3.peg.283 or 457393.3.peg.774 or 457393.3.peg.898

16. maltose O-acetyltransferase (MALTATr), EC 2.3.1.79
   Acetyl-CoA + Maltose <=> Acetyl-maltose + CoA  (cytosol)
   Genes: 457393.3.peg.1438 or 457393.3.peg.1949